Pathway: Histidine metabolism - Bacillus amyloliquefaciens LFB112
KEGG pathway bamf00340
Organism: Bacillus amyloliquefaciens LFB112 (Prokaryotes > Bacteria > Bacilli > Bacillus)
Derived from the reference map by orthology, which does not show that the pathway is active here.
Class: Metabolism > Amino acid metabolism

Histidine biosynthesis, PRPP => histidine (module M00026, complete in this genome):
Step 1: 5-Phospho-alpha-D-ribose 1-diphosphate <=> 1-(5-Phospho-D-ribosyl)-ATP. 1-(5-Phospho-D-ribosyl)-ATP + Diphosphate <=> ATP + 5-Phospho-alpha-D-ribose 1-diphosphate (R01071, EC 2.4.2.17). Catalysed by ATP phosphoribosyltransferase: hisG (U722_17240); ATP phosphoribosyltransferase regulatory subunit: U722_17245.
Step 2: 1-(5-Phospho-D-ribosyl)-ATP => Phosphoribosyl-AMP. 1-(5-Phospho-D-ribosyl)-ATP + H2O <=> Phosphoribosyl-AMP + Diphosphate (R04035, EC 3.6.1.31). Catalysed by phosphoribosyl-AMP cyclohydrolase / phosphoribosyl-ATP pyrophosphohydrolase: U722_17210.
Step 3: Phosphoribosyl-AMP => 5-(5-Phospho-D-ribosylaminoformimino)-1-(5-phosphoribosyl)-imidazole-4-carboxamide. Phosphoribosyl-AMP + H2O <=> 5-(5-Phospho-D-ribosylaminoformimino)-1-(5-phosphoribosyl)-imidazole-4-carboxamide (R04037, EC 3.5.4.19). Catalysed by phosphoribosyl-AMP cyclohydrolase / phosphoribosyl-ATP pyrophosphohydrolase: U722_17210.
Step 4: 5-(5-Phospho-D-ribosylaminoformimino)-1-(5-phosphoribosyl)-imidazole-4-carboxamide <=> N-(5'-Phospho-D-1'-ribulosylformimino)-5-amino-1-(5''-phospho-D-ribosyl)-4-imidazolecarboxamide (R04640, EC 5.3.1.16). Catalysed by phosphoribosylformimino-5-aminoimidazole carboxamide ribotide isomerase: U722_17220.
Step 5: N-(5'-Phospho-D-1'-ribulosylformimino)-5-amino-1-(5''-phospho-D-ribosyl)-4-imidazolecarboxamide => D-erythro-1-(Imidazol-4-yl)glycerol 3-phosphate. N-(5'-Phospho-D-1'-ribulosylformimino)-5-amino-1-(5''-phospho-D-ribosyl)-4-imidazolecarboxamide + L-Glutamine <=> D-erythro-1-(Imidazol-4-yl)glycerol 3-phosphate + 1-(5'-Phosphoribosyl)-5-amino-4-imidazolecarboxamide + L-Glutamate (R04558, EC 4.3.2.10). Catalysed by imidazole glycerol-phosphate synthase subunit HisF: U722_17215; imidazole glycerol-phosphate synthase subunit HisH: hisH (U722_17225).
Step 6: D-erythro-1-(Imidazol-4-yl)glycerol 3-phosphate => 3-(Imidazol-4-yl)-2-oxopropyl phosphate. D-erythro-1-(Imidazol-4-yl)glycerol 3-phosphate <=> 3-(Imidazol-4-yl)-2-oxopropyl phosphate + H2O (R03457, EC 4.2.1.19). Catalysed by imidazoleglycerol-phosphate dehydratase: U722_17230.
Step 7: 3-(Imidazol-4-yl)-2-oxopropyl phosphate <=> L-Histidinol phosphate. L-Histidinol phosphate + 2-Oxoglutarate <=> 3-(Imidazol-4-yl)-2-oxopropyl phosphate + L-Glutamate (R03243, EC 2.6.1.9). Catalysed by histidinol-phosphate aminotransferase: U722_11345.
Step 8: L-Histidinol phosphate => L-Histidinol. L-Histidinol phosphate + H2O <=> L-Histidinol + Orthophosphate (R03013, EC 3.1.3.15). Catalysed by histidinol-phosphatase (PHP family): U722_14390.
Step 9: L-Histidinol => L-Histidinal. L-Histidinol + NAD+ <=> L-Histidinal + NADH + H+ (R03012, EC 1.1.1.23). Catalysed by histidinol dehydrogenase: U722_17235.
Step 10: L-Histidinal => L-Histidine. L-Histidinal + H2O + NAD+ <=> L-Histidine + NADH + H+ (R01163, EC 1.1.1.23). Catalysed by histidinol dehydrogenase: U722_17235.

Histidine degradation, histidine => N-formiminoglutamate => glutamate (module M00045, complete in this genome):
Step 1: L-Histidine => Urocanate. L-Histidine <=> Urocanate + Ammonia (R01168, EC 4.3.1.3). Catalysed by histidine ammonia-lyase: U722_19440.
Step 2: Urocanate => 4-Imidazolone-5-propanoate. 4-Imidazolone-5-propanoate <=> Urocanate + H2O (R02914, EC 4.2.1.49). Catalysed by urocanate hydratase: U722_19445.
Step 3: 4-Imidazolone-5-propanoate => N-Formimino-L-glutamate. 4-Imidazolone-5-propanoate + H2O <=> N-Formimino-L-glutamate (R02288, EC 3.5.2.7). Catalysed by imidazolonepropionase: U722_19450.
Step 4: N-Formimino-L-glutamate => N-Formyl-L-glutamate. Reaction R02286. No gene is listed for this step.
Step 5: N-Formyl-L-glutamate => L-Glutamate. Reaction R00525. No gene is listed for this step.
  Alternative to steps 4-5: N-Formimino-L-glutamate => L-Glutamate. N-Formimino-L-glutamate + H2O <=> L-Glutamate + Formamide (R02285, EC 3.5.3.8). Catalysed by formiminoglutamase: U722_19455.

Further reactions:
  Imidazole-4-acetaldehyde => Imidazole-4-acetate. Imidazole-4-acetaldehyde + NAD+ + H2O <=> Imidazole-4-acetate + NADH + H+ (R04065, EC 1.2.1.3). Catalysed by aldehyde dehydrogenase (NAD+): U722_10395, U722_14425, U722_19650.

Modules complete in this genome:
  Histidine biosynthesis, PRPP => histidine (M00026)
  Histidine degradation, histidine => N-formiminoglutamate => glutamate (M00045)
